AGORA2 Escherichia coli EC1870: Thiamine metabolism
Organism: Escherichia coli EC1870
15 reactions and 22 genes.

1. 4-amino-5-hydroxymethyl-2-methylpyrimidine synthetase (AHMMPS)
   5-amino-1-(5-phospho-D-ribosyl)imidazole + H2O → 4-Amino-5-hydroxymethyl-2-methylpyrimidine + glycolaldehyde + 0.5 O2 + phosphate  (cytosol)
   Genes: BE41_RS25760

2. hydroxymethylpyrimidine kinase (ATP) (HMPK1), EC 2.7.1.49
   4-Amino-5-hydroxymethyl-2-methylpyrimidine + ATP → 4-Amino-2-methyl-5-phosphomethylpyrimidine + ADP + H+  (cytosol)
   Genes: BE41_RS14640

3. phosphomethylpyrimidine kinase (PMPK), EC 2.7.4.7
   4-Amino-2-methyl-5-phosphomethylpyrimidine + ATP → 2-Methyl-4-amino-5-hydroxymethylpyrimidine diphosphate + ADP  (cytosol)
   Genes: 1005554.3.2654_18.peg

4. thiamine-phosphate diphosphorylase (TMPPP), EC 2.5.1.3
   2-Methyl-4-amino-5-hydroxymethylpyrimidine diphosphate + 4-Methyl-5-(2-phosphoethyl)-thiazole + H+ → Diphosphate + Thiamin monophosphate  (cytosol)
   Genes: BE41_RS25755

5. Thiamin Phosphatase (THMP), EC 3.1.3.1, 3.1.3.100, 3.1.3.2
   H2O + Thiamin monophosphate → phosphate + Thiamin  (cytosol)
   Genes: WP_001302045.1

6. thiamine kinase (TMK), EC 2.7.1.89
   ATP + Thiamin → ADP + H+ + Thiamin monophosphate  (cytosol)
   Genes: BE41_RS06980 or WP_001116562.1

7. thiamine-phosphate kinase (TMPK), EC 2.7.4.16
   ATP + Thiamin monophosphate → ADP + Thiamine diphosphate  (cytosol)
   Genes: WP_000742111.1 or BE41_RS02080

8. Thiamine-phosphate diphosphorylase (TMPPP_1)
   2-Methyl-4-amino-5-hydroxymethylpyrimidine diphosphate + 4-Methyl-5-[2-(phosphonooxy)ethyl]-1,3-thiazole-2-carboxylate + 2 H+ ⇌ CO2 + Diphosphate + Thiamin monophosphate  (cytosol)
   Genes: 1005554.3.4827_5.peg

9. thiaminase (TMN), EC 3.5.99.2
   H2O + Thiamin → 4-Amino-5-hydroxymethyl-2-methylpyrimidine + 4-Methyl-5-(2-hydroxyethyl)-thiazole + H+  (cytosol)
   Genes: WP_001237072.1 or BE41_RS03330

10. hydroxyethylthiazole kinase (HETZK), EC 2.7.1.50
   4-Methyl-5-(2-hydroxyethyl)-thiazole + ATP → 4-Methyl-5-(2-phosphoethyl)-thiazole + ADP + H+  (cytosol)
   Genes: WP_001195634.1 or BE41_RS14645

11. 4-amino-2-methyl-5-phosphomethylpyrimidine synthetase (AMPMS2)
   5-amino-1-(5-phospho-D-ribosyl)imidazole + H2O + NAD+ → 4-Amino-2-methyl-5-phosphomethylpyrimidine + 2 Formate + 3 H+ + NADH  (cytosol)

12. 4-amino-2-methyl-5-phosphomethylpyrimidine synthetase (AMPMS3)
   5-amino-1-(5-phospho-D-ribosyl)imidazole + S-Adenosyl-L-methionine → 4-Amino-2-methyl-5-phosphomethylpyrimidine + carbon monoxide + 5-Deoxyadenosine + Formate + 2 H+ + L-methionine  (cytosol)
   Genes: 1005554.3.4828_16.peg

13. tRNA uracil 4-sulfurtransferase (THII)
   Adenylyl-[ThiS protein] + S-sulfanylcysteine-[IscS protein] + NADPH ⇌ AMP + HS-[IscS protein] + NADP+ + Thiocarboxy-[ThiS protein]  (cytosol)
   Genes: 1005554.3.390_15.peg

14. Thiazole synthase (DXYTST)
   1-deoxy-D-xylulose 5-phosphate + Iminoglycine + Thiocarboxy-[ThiS protein] ⇌ 2-[(2R,5Z)-2-Carboxy-4-methylthiazol-5(2H)-ylidene]ethyl phosphate + 2 H2O + H+ + [ThiS protein]  (cytosol)
   Genes: 1005554.3.4824.peg

15. thiazole phosphate synthesis (THZPSN)
   ATP + L-cysteine + 1-deoxy-D-xylulose 5-phosphate + L-tyrosine → 4-Hydroxy-benzyl alcohol + 4-Methyl-5-(2-phosphoethyl)-thiazole + L-alanine + AMP + CO2 + H2O + H+ + Diphosphate  (cytosol)
   Genes: BE41_RS25750 and unknown gene and WP_000144581.1 and (WP_001166238.1 or BE41_RS25745) and unknown gene and BE41_RS25740

Genes: BE41_RS25760, 1005554.3.4828_16.peg, 1005554.3.4824.peg, WP_001195634.1, BE41_RS14645, BE41_RS14640, 1005554.3.2654_18.peg, 1005554.3.390_15.peg, WP_001302045.1, BE41_RS25750, WP_000144581.1, WP_001166238.1, BE41_RS25745, BE41_RS25740, BE41_RS06980, WP_001116562.1, WP_001237072.1, BE41_RS03330, WP_000742111.1, BE41_RS02080, BE41_RS25755, 1005554.3.4827_5.peg